# Ribosome - Halomicrobium sp. ZPS1
KEGG pathway hazp03010
Organism: Halomicrobium sp. ZPS1 (Prokaryotes > Archaea > Methanobacteriota > Halomicrobium)
Projected from a reference pathway through KEGG orthologs, so not all of it need apply to this organism.
Only part of this genome's gene assignments is listed here.
Class: Genetic Information Processing > Translation

Genes:
GBQ70_06415: 50S ribosomal protein L16 [K02866]
rpmC (GBQ70_12305): large subunit ribosomal protein L29 [K02904]
rpmD (GBQ70_12375): large subunit ribosomal protein L30 [K02907]
GBQ70_09650: 30S ribosomal protein S19e [K02966]
rps24e (GBQ70_09025): small subunit ribosomal protein S24e [K02974]
GBQ70_09030: 30S ribosomal protein S27ae [K02977]
GBQ70_01675: 30S ribosomal protein S27e [K02978]
GBQ70_12300: 30S ribosomal protein S3 [K02982]
GBQ70_04560: 30S ribosomal protein S6e [K02991]
